AGORA2 Enterobacter sp MGH 8: Nucleotide interconversion
Organism: Enterobacter sp MGH 8
65 reactions and 43 genes.

1. 2,3-Cyclic UMP 3-nucleotidohydrolase (23PDE2), EC 3.1.4.16
   2,3-cyclic UMP(1-) + H2O -> 3-UMP(2-) + H+  (cytosol)
   Genes: L354_RS20790

2. 2,3-Cyclic CMP 3-nucleotidohydrolase (23PDE4), EC 3.1.4.16
   2,3-Cyclic CMP + H2O -> 3-cmp + H+  (cytosol)
   Genes: L354_RS20790

3. 2,3-Cyclic AMP 3-nucleotidohydrolase (23PDE7), EC 3.1.4.16
   2,3-Cyclic AMP + H2O -> 3-AMP(2-) + H+  (cytosol)
   Genes: L354_RS20790

4. 2,3-Cyclic GMP 3-nucleotidohydrolase (23PDE9), EC 3.1.4.16
   2,3-Cyclic GMP + H2O -> 3-GMP + H+  (cytosol)
   Genes: L354_RS20790

5. Adenylate Kinase (ADK1), EC 2.7.4.3
   AMP + ATP <-> 2 ADP  (cytosol)
   Genes: L354_RS17920

6. adenylate kinase (Inorganic triphosphate) (ADK2), EC 2.7.4.3
   AMP + triphosphate(5-) <-> ADP + Diphosphate  (cytosol)
   Genes: L354_RS17920

7. Adenylate Cyclase (ADNCYC), EC 4.6.1.1
   ATP -> 3,5-cyclic AMP(1-) + Diphosphate  (cytosol)
   Genes: (L354_RS22140 or L354_RS04875) or (L354_RS22140 or L354_RS04875)

8. ADPribose Diphosphatase (ADPRDP), EC 3.6.1.13
   ADPribose + H2O -> AMP + 2 H+ + alpha-D-Ribose 5-phosphate  (cytosol)
   Genes: L354_RS04945

9. AMP nucleosidase (AMPN), EC 3.2.2.4
   AMP + H2O -> Adenine + alpha-D-Ribose 5-phosphate  (cytosol)
   Genes: L354_RS10065

10. Purine-Nucleoside Phosphorylase (Adenosine) (PUNP1), EC 2.4.2.1
   Adenosine + phosphate <-> Adenine + alpha-D-Ribose 1-phosphate  (cytosol)
   Genes: L354_RS19915 or L354_RS18590

11. Purine-Nucleoside Phosphorylase (Xanthosine) (PUNP7), EC 2.4.2.-, 2.4.2.1
   phosphate + xanthosine <-> alpha-D-Ribose 1-phosphate + Xanthine  (cytosol)
   Genes: L354_RS18590 or L354_RS19915

12. Ap4A hydrolase (AP4AH), EC 3.6.1.41
   P(1),P(4)-bis(5-adenosyl) tetraphosphate(4-) + H2O -> 2 ADP + 2 H+  (cytosol)
   Genes: L354_RS19690

13. 3, 5-Bisphosphate Nucleotidase (BPNT), EC 3.1.3.7, 3.1.3.97
   H2O + adenosine 3,5-bismonophosphate(4-) -> AMP + phosphate  (cytosol)
   Genes: L354_RS20785

14. ATPcytidine 5-Phosphotransferase (CYTDK1), EC 2.7.1.213, 2.7.1.48
   ATP + Cytidine -> ADP + CMP + H+  (cytosol)
   Genes: L354_RS09760

15. cytidine kinase (GTP) (CYTDK2), EC 2.7.1.213, 2.7.1.48
   Cytidine + GTP -> CMP + GDP + H+  (cytosol)
   Genes: L354_RS09760

16. Cytidylate Kinase (CMP) (CYTK1), EC 2.7.4.14, 2.7.4.25
   ATP + CMP <-> ADP + CDP  (cytosol)
   Genes: L354_RS15750

17. Nucleoside-Diphosphate Kinase (ATP:CDP) (NDPK3), EC 2.7.4.6
   ATP + CDP <-> ADP + CTP  (cytosol)
   Genes: L354_RS07670

18. dCTP deaminase (DCTPD2), EC 3.5.4.13
   CTP + H2O + H+ -> Ammonium + UTP  (cytosol)
   Genes: L354_RS09765

19. CTP Synthase (NH3) (CTPS1), EC 6.3.4.2
   ATP + Ammonium + UTP -> ADP + CTP + 2 H+ + phosphate  (cytosol)
   Genes: L354_RS14750 or L354_RS06410

20. ribonucleoside-triphosphate reductase (CTP) (RNTR3), EC 1.17.4.2
   CTP + Reduced thioredoxin -> dCTP + H2O + Oxidized thioredoxin  (cytosol)
   Genes: L354_RS20635

21. dCTP deaminase (DCTPD), EC 3.5.4.13
   dCTP + H2O + H+ -> dUTP + Ammonium  (cytosol)
   Genes: L354_RS09765

22. Nucleoside-Diphosphate Kinase (ATP:dUDP) (NDPK6), EC 2.7.4.6
   ATP + dUDP <-> ADP + dUTP  (cytosol)
   Genes: L354_RS07670

23. Nucleoside-Diphosphate Kinase (ATP:dCDP) (NDPK7), EC 2.7.4.6
   ATP + dCDP <-> ADP + dCTP  (cytosol)
   Genes: L354_RS07670

24. UTPcytidine 5-phosphotransferase (CYTDK4), EC 2.7.1.48
   Cytidine + UTP -> CMP + H+ + UDP  (cytosol)
   Genes: L354_RS09760

25. Nucleoside-Diphosphate Kinase (ATP:UDP) (NDPK2), EC 2.7.4.6
   ATP + UDP <-> ADP + UTP  (cytosol)
   Genes: L354_RS07670

26. ribonucleoside-triphosphate reductase (UTP) (RNTR4), EC 1.17.4.2
   Reduced thioredoxin + UTP -> dUTP + H2O + Oxidized thioredoxin  (cytosol)
   Genes: L354_RS20635

27. Ribonucleoside-Diphosphate Reductase (CDP) (RNDR3), EC 1.17.4.1
   CDP + Reduced thioredoxin -> dCDP + H2O + Oxidized thioredoxin  (cytosol)
   Genes: (L354_RS08900 or L354_RS01270) or (L354_RS06885 and L354_RS06880 and L354_RS06875) or (L354_RS01275 or L354_RS08905)

28. Cytidylate Kinase (dCMP) (CYTK2), EC 2.7.4.13, 2.7.4.14, 2.7.4.25
   ATP + dCMP <-> ADP + dCDP  (cytosol)
   Genes: L354_RS15750

29. Deoxyguanylate Kinase (dGMP:ATP) (DGK1), EC 2.7.4.12, 2.7.4.13, 2.7.4.8
   ATP + dGMP <-> ADP + dGDP  (cytosol)
   Genes: L354_RS22470 or L354_RS21300

30. Nucleoside-Diphosphate Kinase (ATP:dGDP) (NDPK5), EC 2.7.4.6
   ATP + dGDP <-> ADP + dGTP  (cytosol)
   Genes: L354_RS07670

31. Deoxyuridine Kinase (ATP:Deoxyuridine) (DURIK1), EC 2.7.1.145, 2.7.1.21
   ATP + Deoxyuridine -> ADP + dUMP + H+  (cytosol)
   Genes: L354_RS11545

32. Thymidylate Synthase (TMDS), EC 2.1.1.45
   dUMP + 5,10-Methylenetetrahydrofolate -> 7,8-Dihydrofolate + dTMP  (cytosol)
   Genes: L354_RS06205 or L354_RS01260

33. DTMP Kinase (DTMPK), EC 2.7.4.12, 2.7.4.13, 2.7.4.9
   ATP + dTMP -> ADP + dTDP  (cytosol)
   Genes: L354_RS14980

34. Nucleoside-Diphosphate Kinase (ATP:dTDP) (NDPK4), EC 2.7.4.6
   ATP + dTDP <-> ADP + dTTP  (cytosol)
   Genes: L354_RS07670

35. Deoxyuridine Phosphorylase (DURIPP), EC 2.4.2.1, 2.4.2.2, 2.4.2.3, 2.4.2.4
   Deoxyuridine + phosphate <-> 2-Deoxy-D-ribose 1-phosphate + uracil  (cytosol)
   Genes: L354_RS18590 or L354_RS19915

36. guanosine-5-triphosphate,3-diphosphate diphosphatase (GTPDPDP), EC 3.6.1.40
   Guanosine 3-diphosphate 5-triphosphate + H2O -> H+ + phosphate + Guanosine 3,5-bis(diphosphate)  (cytosol)
   Genes: L354_RS22260

37. guanosine-3,5-bis(diphosphate) 3-diphosphatase (PPGPPDP), EC 3.1.7.2
   H2O + Guanosine 3,5-bis(diphosphate) -> GDP + Diphosphate  (cytosol)
   Genes: L354_RS22480 or L354_RS06400

38. Inosine hydrolase (INSH), EC 3.2.2.8
   H2O + Inosine -> Hypoxanthine + D-ribose  (cytosol)
   Genes: L354_RS17080

39. Nucleoside-Diphosphate Kinase (ATP:GDP) (NDPK1), EC 2.7.4.6
   ATP + GDP <-> ADP + GTP  (cytosol)
   Genes: L354_RS07670

40. 5-Nucleotidase (dAMP) (NTD6), EC 3.1.3.5, 3.1.3.89
   dAMP(2-) + H2O -> 2-deoxyadenosine + phosphate  (cytosol)
   Genes: L354_RS17895

41. Deoxyadenosine Deaminase (DADA), EC 3.5.4.4
   2-deoxyadenosine + H2O + H+ -> Deoxyinosine + Ammonium  (cytosol)
   Genes: L354_RS13905

42. 5-Nucleotidase (AMP) (NTD7), EC 3.1.3.5
   AMP + H2O -> Adenosine + phosphate  (cytosol)
   Genes: L354_RS17895

43. 5-Nucleotidase (dGMP) (NTD8), EC 3.1.3.5, 3.1.3.89
   dGMP + H2O -> Deoxyguanosine + phosphate  (cytosol)
   Genes: L354_RS17895

44. Ribonucleoside-Diphosphate Reductase (ADP) (RNDR1), EC 1.17.4.1
   ADP + Reduced thioredoxin -> dADP + H2O + Oxidized thioredoxin  (cytosol)
   Genes: (L354_RS01270 or L354_RS08900) or (L354_RS06875 and L354_RS06885 and L354_RS06880) or (L354_RS08905 or L354_RS01275)

45. guanylate kinase (GMPdATP) (GK2), EC 2.7.4.8
   dATP + GMP <-> dADP + GDP  (cytosol)
   Genes: L354_RS22470 or L354_RS21300

46. Nucleoside-Diphosphate Kinase (ATP:dADP) (NDPK8), EC 2.7.4.6
   ATP + dADP <-> ADP + dATP  (cytosol)
   Genes: L354_RS07670

47. ATP:AMP Phosphotransferase Ec:2.7.4.11 (r0345)
   ATP + dAMP(2-) <-> ADP + dADP  (cytosol)
   Genes: L354_RS17920

48. Ribonucleoside-Diphosphate Reductase (GDP) (RNDR2), EC 1.17.4.1
   GDP + Reduced thioredoxin -> dGDP + H2O + Oxidized thioredoxin  (cytosol)
   Genes: (L354_RS08900 or L354_RS01270) or (L354_RS06875 and L354_RS06880 and L354_RS06885) or (L354_RS01275 or L354_RS08905)

49. Ribonucleoside-Diphosphate Reductase (UDP) (RNDR4), EC 1.17.4.1
   Reduced thioredoxin + UDP -> dUDP + H2O + Oxidized thioredoxin  (cytosol)
   Genes: (L354_RS01270 or L354_RS08900) or (L354_RS06885 and L354_RS06880 and L354_RS06875) or (L354_RS01275 or L354_RS08905)

50. ribonucleoside-triphosphate reductase (ATP) (RNTR1), EC 1.17.4.2
   ATP + Reduced thioredoxin -> dATP + H2O + Oxidized thioredoxin  (cytosol)
   Genes: L354_RS20635

51. ribonucleoside-triphosphate reductase (GTP) (RNTR2), EC 1.17.4.2
   GTP + Reduced thioredoxin -> dGTP + H2O + Oxidized thioredoxin  (cytosol)
   Genes: L354_RS20635

52. Sulfate Adenylyltransferase (SADT), EC 2.7.7.4
   ATP + H+ + sulfate -> 5-adenylyl sulfate(2-) + Diphosphate  (cytosol)
   Genes: L354_RS06485 or L354_RS06490

53. Adenylyl-Sulfate Kinase (ADSK), EC 2.7.1.25
   5-adenylyl sulfate(2-) + ATP -> ADP + H+ + Phosphoadenosine phosphosulfate  (cytosol)
   Genes: L354_RS06495

54. Thymidine Kinase (ATP:Thymidine) (TMDK1), EC 2.7.1.145, 2.7.1.21
   ATP + Thymidine -> ADP + dTMP + H+  (cytosol)
   Genes: L354_RS11545

55. Adenylosuccinate Synthase (ADSS), EC 6.3.4.4
   L-aspartate + GTP + IMP -> N6-(1,2-Dicarboxyethyl)-AMP + GDP + 2 H+ + phosphate  (cytosol)
   Genes: L354_RS20950

56. ITPcytidine 5-phosphotransferase (CYTDK3), EC 2.7.4.14
   Cytidine + ITP(3-) -> CMP + H+ + IDP(3-)  (cytosol)
   Genes: L354_RS15750

57. Nucleoside-Diphosphate Kinase (ATP:IDP) (NDPK9), EC 2.7.4.6
   ATP + IDP(3-) <-> ADP + ITP(3-)  (cytosol)
   Genes: L354_RS07670

58. Guanylate Kinase (GMP:ATP) (GK1), EC 2.7.4.8
   ATP + GMP <-> ADP + GDP  (cytosol)
   Genes: L354_RS21300 or L354_RS22470

59. GMP Reductase (GMPR), EC 1.7.1.7
   GMP + 2 H+ + NADPH -> IMP + NADP+ + Ammonium  (cytosol)
   Genes: L354_RS19430

60. IMP Dehydrogenase (IMPD), EC 1.1.1.205
   H2O + IMP + NAD+ -> H+ + NADH + Xanthosine 5-phosphate  (cytosol)
   Genes: L354_RS07735

61. 5-Nucleotidase (XMP) (NTD10), EC 3.1.3.5
   H2O + Xanthosine 5-phosphate -> phosphate + xanthosine  (cytosol)
   Genes: L354_RS17895

62. Xanthosine hydrolase (XTSNH), EC 3.2.2.8
   H2O + xanthosine -> D-ribose + Xanthine  (cytosol)
   Genes: L354_RS17080

63. Guanosine ribohydrolase (GNNUC), EC 3.2.2.1
   Guanosine + H2O -> Guanine + D-ribose  (cytosol)
   Genes: L354_RS17080

64. guanosine kinase (GSNK), EC 2.7.1.73
   ATP + Guanosine -> ADP + GMP + H+  (cytosol)
   Genes: L354_RS17910

65. 5-Nucleotidase (GMP) (NTD9), EC 3.1.3.5
   GMP + H2O -> Guanosine + phosphate  (cytosol)
   Genes: L354_RS17895

Genes: L354_RS20790, L354_RS17920, L354_RS22140, L354_RS04875, L354_RS04945, L354_RS06495, L354_RS20950, L354_RS10065, L354_RS19690, L354_RS20785, L354_RS14750, L354_RS06410, L354_RS09760, L354_RS15750, L354_RS13905, L354_RS09765, L354_RS22470, L354_RS21300, L354_RS14980, L354_RS11545, L354_RS18590, L354_RS19915, L354_RS19430, L354_RS17080, L354_RS17910, L354_RS22260, L354_RS07735, L354_RS07670, L354_RS17895, L354_RS22480, L354_RS06400, L354_RS01270, L354_RS08900, L354_RS06875, L354_RS06885, L354_RS06880, L354_RS08905, L354_RS01275, L354_RS20635, L354_RS06485, L354_RS06490, L354_RS06205, L354_RS01260